One subsystem of AGORA2 Enterococcus faecalis 12107, a genome-scale metabolic model of Enterococcus faecalis 12107, version 2.01: 109 reactions and 6 genes.

reaction | equation | compartment | EC | gene rule | PMID
2-methylpropionyl-ACPmalonyl-[acyl-carrier-protein] C-acyltransferase (decarboxylating) | 2-methylpropionyl-ACP,isobutyryl-ACP + H+ + Malonyl-[acyl-carrier protein] => 4-methyl-3-oxo-pentanoyl-ACP + acyl carrier protein + CO2 | cytosol | 2.3.1.41 | UMM_RS15190 and (UMM_RS15165 or UMM_RS05000) | -
4-methyl-3-oxo-pentanoyl-ACPNADP+ oxidoreductase | 4-methyl-3-oxo-pentanoyl-ACP + H+ + NADPH <=> 4-methyl-3-hydroxy-pentanoyl-ACP + NADP+ | cytosol | 1.1.1.100 | UMM_RS15170 | -
3-methylbutanoyl-ACPmalonyl-[acyl-carrier-protein] C-acyltransferase (decarboxylating) | 3-methylbutanoyl-ACP,isovaleryl-ACP + H+ + Malonyl-[acyl-carrier protein] => 5-methyl-3-oxo-hexanoyl-ACP + acyl carrier protein + CO2 | cytosol | 2.3.1.41 | UMM_RS15190 and (UMM_RS05000 or UMM_RS15165) | -
5-methyl-3-oxo-hexanoyl-ACPNADP+ oxidoreductase | 5-methyl-3-oxo-hexanoyl-ACP + H+ + NADPH <=> 5-methyl-3-hydroxy-hexanoyl-ACP + NADP+ | cytosol | 1.1.1.100 | UMM_RS15170 | -
5-methyl-3-hydroxy-hexanoyl-ACP hydro-lyase | 5-methyl-3-hydroxy-hexanoyl-ACP => 5-methyl-trans-hex-2-enoyl-ACP + H2O | cytosol | 4.2.1.59 | - | -
5-methyl-trans-hex-2-enoyl-ACPNAD+ oxidoreductase (A-specific) | 5-methyl-trans-hex-2-enoyl-ACP + H+ + NADH => 5-methyl-hexanoyl-ACP + NAD+ | cytosol | 1.3.1.9 | UMM_RS04995 | -
5-methyl-hexanoyl-ACPmalonyl-[acyl-carrier-protein] C-acyltransferase (decarboxylating) | 5-methyl-hexanoyl-ACP + H+ + Malonyl-[acyl-carrier protein] => 7-methyl-3-oxo-octanoyl-ACP + acyl carrier protein + CO2 | cytosol | 2.3.1.41 | UMM_RS15190 and (UMM_RS15165 or UMM_RS05000) | -
7-methyl-3-oxo-octanoyl-ACPNADP+ oxidoreductase | 7-methyl-3-oxo-octanoyl-ACP + H+ + NADPH <=> 7-methyl-3-hydroxy-octanoyl-ACP + NADP+ | cytosol | 1.1.1.100 | UMM_RS15170 | -
7-methyl-3-hydroxy-octanoyl-ACP hydro-lyase | 7-methyl-3-hydroxy-octanoyl-ACP => 7-methyl-trans-oct-2-enoyl-ACP + H2O | cytosol | 4.2.1.59 | - | -
7-methyl-trans-oct-2-enoyl-ACPNAD+ oxidoreductase (A-specific) | 7-methyl-trans-oct-2-enoyl-ACP + H+ + NADH => 7-methyl-octanoyl-ACP + NAD+ | cytosol | 1.3.1.9 | UMM_RS04995 | -
7-methyl-octanoyl-ACPmalonyl-[acyl-carrier-protein] C-acyltransferase (decarboxylating) | 7-methyl-octanoyl-ACP + H+ + Malonyl-[acyl-carrier protein] => 9-methyl-3-oxo-decanoyl-ACP + acyl carrier protein + CO2 | cytosol | 2.3.1.41 | UMM_RS15190 and (UMM_RS15165 or UMM_RS05000) | -
9-methyl-3-oxo-decanoyl-ACPNADP+ oxidoreductase | 9-methyl-3-oxo-decanoyl-ACP + H+ + NADPH <=> 9-methyl-3-hydroxy-decanoyl-ACP + NADP+ | cytosol | 1.1.1.100 | UMM_RS15170 | -
9-methyl-3-hydroxy-decanoyl-ACP hydro-lyase | 9-methyl-3-hydroxy-decanoyl-ACP => 9-methyl-trans-dec-2-enoyl-ACP + H2O | cytosol | 4.2.1.59 | - | -
9-methyl-trans-dec-2-enoyl-ACPNAD+ oxidoreductase (A-specific) | 9-methyl-trans-dec-2-enoyl-ACP + H+ + NADH => 9-methyl-decanoyl-ACP + NAD+ | cytosol | 1.3.1.9 | UMM_RS04995 | -
9-methyl-decanoyl-ACPmalonyl-[acyl-carrier-protein] C-acyltransferase (decarboxylating) | 9-methyl-decanoyl-ACP + H+ + Malonyl-[acyl-carrier protein] => 11-methyl-3-oxo-dodecanoyl-ACP + acyl carrier protein + CO2 | cytosol | 2.3.1.41 | UMM_RS15190 and (UMM_RS05000 or UMM_RS15165) | -
11-methyl-3-oxo-dodecanoyl-ACPNADP+ oxidoreductase | 11-methyl-3-oxo-dodecanoyl-ACP + H+ + NADPH <=> 11-methyl-3-hydroxy-dodecanoyl-ACP + NADP+ | cytosol | 1.1.1.100 | UMM_RS15170 | -
11-methyl-3-hydroxy-dodecanoyl-ACP hydro-lyase | 11-methyl-3-hydroxy-dodecanoyl-ACP => 11-methyl-trans-dodec-2-enoyl-ACP + H2O | cytosol | 4.2.1.59 | - | -
11-methyl-trans-dodec-2-enoyl-ACPNAD+ oxidoreductase (A-specific) | 11-methyl-trans-dodec-2-enoyl-ACP + H+ + NADH => 11-methyl-dodecanoyl-ACP + NAD+ | cytosol | 1.3.1.9 | UMM_RS04995 | -
11-methyl-dodecanoyl-ACPmalonyl-[acyl-carrier-protein] C-acyltransferase (decarboxylating) | 11-methyl-dodecanoyl-ACP + H+ + Malonyl-[acyl-carrier protein] => 13-methyl-3-oxo-tetra-decanoyl-ACP + acyl carrier protein + CO2 | cytosol | 2.3.1.41 | (UMM_RS05000 or UMM_RS15165) and UMM_RS15190 | -
13-methyl-3-oxo-tetra-decanoyl-ACPNADP+ oxidoreductase | 13-methyl-3-oxo-tetra-decanoyl-ACP + H+ + NADPH <=> 13-methyl-3-hydroxy-tetra-decanoyl-ACP + NADP+ | cytosol | 1.1.1.100 | UMM_RS15170 | -
13-methyl-3-hydroxy-tetra-decanoyl-ACP hydro-lyase | 13-methyl-3-hydroxy-tetra-decanoyl-ACP => 13-methyl-trans-tetra-dec-2-enoyl-ACP + H2O | cytosol | 4.2.1.59 | - | -
13-methyl-trans-tetra-dec-2-enoyl-ACPNAD+ oxidoreductase (A-specific) | 13-methyl-trans-tetra-dec-2-enoyl-ACP + H+ + NADH => 13-methyl-tetra-decanoyl-ACP + NAD+ | cytosol | 1.3.1.9 | UMM_RS04995 | -
13-methyl-tetra-decanoyl-ACPmalonyl-[acyl-carrier-protein] C-acyltransferase (decarboxylating) | 13-methyl-tetra-decanoyl-ACP + H+ + Malonyl-[acyl-carrier protein] => 15-methyl-3-oxo-hexa-decanoyl-ACP + acyl carrier protein + CO2 | cytosol | 2.3.1.41 | (UMM_RS05000 or UMM_RS15165) and UMM_RS15190 | -
15-methyl-3-oxo-hexa-decanoyl-ACPNADP+ oxidoreductase | 15-methyl-3-oxo-hexa-decanoyl-ACP + H+ + NADPH <=> 15-methyl-3-hydroxy-hexa-decanoyl-ACP + NADP+ | cytosol | 1.1.1.100 | UMM_RS15170 | -
15-methyl-3-hydroxy-hexa-decanoyl-ACP hydro-lyase | 15-methyl-3-hydroxy-hexa-decanoyl-ACP => 15-methyl-trans-hexa-dec-2-enoyl-ACP + H2O | cytosol | 4.2.1.59 | - | -
15-methyl-trans-hexa-dec-2-enoyl-ACPNAD+ oxidoreductase (A-specific) | 15-methyl-trans-hexa-dec-2-enoyl-ACP + H+ + NADH => 15-methyl-hexa-decanoyl-ACP + NAD+ | cytosol | 1.3.1.9 | UMM_RS04995 | -
4-methyl-3-oxo-hexanoyl-ACPmalonyl-[acyl-carrier-protein] C-acyltransferase (decarboxylating) | 2-methylbutanoyl-ACP,2-methylbutyryl-ACP + H+ + Malonyl-[acyl-carrier protein] => 4-methyl-3-oxo-hexanoyl-ACP + acyl carrier protein + CO2 | cytosol | 2.3.1.41 | UMM_RS15190 and (UMM_RS15165 or UMM_RS05000) | -
4-methyl-3-oxo-hexanoyl-ACPNADP+ oxidoreductase | 4-methyl-3-oxo-hexanoyl-ACP + H+ + NADPH <=> 4-methyl-3-hydroxy-hexanoyl-ACP + NADP+ | cytosol | 1.1.1.100 | UMM_RS15170 | -
4-methyl-3-hydroxy-hexanoyl-ACP hydro-lyase | 4-methyl-3-hydroxy-hexanoyl-ACP => 4-methyl-trans-hex-2-enoyl-ACP + H2O | cytosol | 4.2.1.59 | - | -
4-methyl-trans-hex-2-enoyl-ACPNAD+ oxidoreductase (A-specific) | 4-methyl-trans-hex-2-enoyl-ACP + H+ + NADH => 4-methyl-hexanoyl-ACP + NAD+ | cytosol | 1.3.1.9 | UMM_RS04995 | -
4-methyl-hexanoyl-ACPmalonyl-[acyl-carrier-protein] C-acyltransferase (decarboxylating) | 4-methyl-hexanoyl-ACP + H+ + Malonyl-[acyl-carrier protein] => 6-methyl-3-oxo-octanoyl-ACP + acyl carrier protein + CO2 | cytosol | 2.3.1.41 | UMM_RS15190 and (UMM_RS15165 or UMM_RS05000) | -
6-methyl-3-oxo-octanoyl-ACPNADP+ oxidoreductase | 6-methyl-3-oxo-octanoyl-ACP + H+ + NADPH <=> 6-methyl-3-hydroxy-octanoyl-ACP + NADP+ | cytosol | 1.1.1.100 | UMM_RS15170 | -
6-methyl-3-hydroxy-octanoyl-ACP hydro-lyase | 6-methyl-3-hydroxy-octanoyl-ACP => 6-methyl-trans-oct-2-enoyl-ACP + H2O | cytosol | 4.2.1.59 | - | -
6-methyl-trans-oct-2-enoyl-ACPNAD+ oxidoreductase (A-specific) | 6-methyl-trans-oct-2-enoyl-ACP + H+ + NADH => 6-methyl-octanoyl-ACP + NAD+ | cytosol | 1.3.1.9 | UMM_RS04995 | -
6-methyl-octanoyl-ACPmalonyl-[acyl-carrier-protein] C-acyltransferase (decarboxylating) | 6-methyl-octanoyl-ACP + H+ + Malonyl-[acyl-carrier protein] => 8-methyl-3-oxo-decanoyl-ACP + acyl carrier protein + CO2 | cytosol | 2.3.1.41 | UMM_RS15190 and (UMM_RS15165 or UMM_RS05000) | -
8-methyl-3-oxo-decanoyl-ACPNADP+ oxidoreductase | 8-methyl-3-oxo-decanoyl-ACP + H+ + NADPH <=> 8-methyl-3-hydroxy-decanoyl-ACP + NADP+ | cytosol | 1.1.1.100 | UMM_RS15170 | -
8-methyl-3-hydroxy-decanoyl-ACP hydro-lyase | 8-methyl-3-hydroxy-decanoyl-ACP => 8-methyl-trans-dec-2-enoyl-ACP + H2O | cytosol | 4.2.1.59 | - | -
8-methyl-trans-dec-2-enoyl-ACPNAD+ oxidoreductase (A-specific) | 8-methyl-trans-dec-2-enoyl-ACP + H+ + NADH => 8-methyl-decanoyl-ACP + NAD+ | cytosol | 1.3.1.9 | UMM_RS04995 | -
8-methyl-decanoyl-ACPmalonyl-[acyl-carrier-protein] C-acyltransferase (decarboxylating) | 8-methyl-decanoyl-ACP + H+ + Malonyl-[acyl-carrier protein] => 10-methyl-3-oxo-dodecanoyl-ACP + acyl carrier protein + CO2 | cytosol | 2.3.1.41 | UMM_RS15190 and (UMM_RS05000 or UMM_RS15165) | -
10-methyl-3-oxo-dodecanoyl-ACPNADP+ oxidoreductase | 10-methyl-3-oxo-dodecanoyl-ACP + H+ + NADPH <=> 10-methyl-3-hydroxy-dodecanoyl-ACP + NADP+ | cytosol | 1.1.1.100 | UMM_RS15170 | -
10-methyl-3-hydroxy-dodecanoyl-ACP hydro-lyase | 10-methyl-3-hydroxy-dodecanoyl-ACP => 10-methyl-trans-dodec-2-enoyl-ACP + H2O | cytosol | 4.2.1.59 | - | -
10-methyl-trans-dodec-2-enoyl-ACPNAD+ oxidoreductase (A-specific) | 10-methyl-trans-dodec-2-enoyl-ACP + H+ + NADH => 10-methyl-dodecanoyl-ACP + NAD+ | cytosol | 1.3.1.9 | UMM_RS04995 | -
10-methyl-dodecanoyl-ACPmalonyl-[acyl-carrier-protein] C-acyltransferase (decarboxylating) | 10-methyl-dodecanoyl-ACP + H+ + Malonyl-[acyl-carrier protein] => 12-methyl-3-oxo-tetra-decanoyl-ACP + acyl carrier protein + CO2 | cytosol | 2.3.1.41 | UMM_RS15190 and (UMM_RS05000 or UMM_RS15165) | -
12-methyl-3-oxo-tetra-decanoyl-ACPNADP+ oxidoreductase | 12-methyl-3-oxo-tetra-decanoyl-ACP + H+ + NADPH <=> 12-methyl-3-hydroxy-tetra-decanoyl-ACP + NADP+ | cytosol | 1.1.1.100 | UMM_RS15170 | -
12-methyl-3-hydroxy-tetra-decanoyl-ACP hydro-lyase | 12-methyl-3-hydroxy-tetra-decanoyl-ACP => 12-methyl-trans-tetra-dec-2-enoyl-ACP + H2O | cytosol | 4.2.1.59 | - | -
12-methyl-trans-tetra-dec-2-enoyl-ACPNAD+ oxidoreductase (A-specific) | 12-methyl-trans-tetra-dec-2-enoyl-ACP + H+ + NADH => 12-methyl-tetra-decanoyl-ACP + NAD+ | cytosol | 1.3.1.9 | UMM_RS04995 | -
12-methyl-tetra-decanoyl-ACPmalonyl-[acyl-carrier-protein] C-acyltransferase (decarboxylating) | 12-methyl-tetra-decanoyl-ACP + H+ + Malonyl-[acyl-carrier protein] => 14-methyl-3-oxo-hexa-decanoyl-ACP + acyl carrier protein + CO2 | cytosol | 2.3.1.41 | UMM_RS15190 and (UMM_RS05000 or UMM_RS15165) | -
14-methyl-3-oxo-hexa-decanoyl-ACPNADP+ oxidoreductase | 14-methyl-3-oxo-hexa-decanoyl-ACP + H+ + NADPH <=> 14-methyl-3-hydroxy-hexa-decanoyl-ACP + NADP+ | cytosol | 1.1.1.100 | UMM_RS15170 | -
14-methyl-3-hydroxy-hexa-decanoyl-ACP hydro-lyase | 14-methyl-3-hydroxy-hexa-decanoyl-ACP => 14-methyl-trans-hexa-dec-2-enoyl-ACP + H2O | cytosol | 4.2.1.59 | - | -
14-methyl-trans-hexa-dec-2-enoyl-ACPNAD+ oxidoreductase (A-specific) | 14-methyl-trans-hexa-dec-2-enoyl-ACP + H+ + NADH => 14-methyl-hexa-decanoyl-ACP + NAD+ | cytosol | 1.3.1.9 | UMM_RS04995 | -
10-methyl-trans-undec-2-enoyl-ACPNAD+ oxidoreductase (A-specific) | 10-methyl-trans-undec-2-enoyl-ACP + H+ + NADH => 10-methyl-undecanoyl-ACP + NAD+ | cytosol | 1.3.1.9 | UMM_RS04995 | -
10-methyl-undecanoyl-ACPmalonyl-[acyl-carrier-protein] C-acyltransferase (decarboxylating) | 10-methyl-undecanoyl-ACP + H+ + Malonyl-[acyl-carrier protein] => 12-methyl-3-oxo-tridecanoyl-ACP + acyl carrier protein + CO2 | cytosol | 2.3.1.41 | UMM_RS15190 and (UMM_RS05000 or UMM_RS15165) | -
12-methyl-3-oxo-tridecanoyl-ACPNADP+ oxidoreductase | 12-methyl-3-oxo-tridecanoyl-ACP + H+ + NADPH <=> 12-methyl-3-hydroxy-tridecanoyl-ACP + NADP+ | cytosol | 1.1.1.100 | UMM_RS15170 | -
12-methyl-trans-tridec-2-enoyl-ACPNAD+ oxidoreductase (A-specific) | 12-methyl-trans-tridec-2-enoyl-ACP + H+ + NADH => 12-methyl-tridecanoyl-ACP + NAD+ | cytosol | 1.3.1.9 | UMM_RS04995 | -
12-methyl-tridecanoyl-ACPmalonyl-[acyl-carrier-protein] C-acyltransferase (decarboxylating) | 12-methyl-tridecanoyl-ACP + H+ + Malonyl-[acyl-carrier protein] => 14-methyl-3-oxo-pentadecanoyl-ACP + acyl carrier protein + CO2 | cytosol | 2.3.1.41 | UMM_RS15190 and (UMM_RS05000 or UMM_RS15165) | -
14-methyl-3-oxo-pentadecanoyl-ACPNADP+ oxidoreductase | 14-methyl-3-oxo-pentadecanoyl-ACP + H+ + NADPH <=> 14-methyl-3-hydroxy-pentadecanoyl-ACP + NADP+ | cytosol | 1.1.1.100 | UMM_RS15170 | -
14-methyl-trans-pentadec-2-enoyl-ACPNAD+ oxidoreductase (A-specific) | 14-methyl-trans-pentadec-2-enoyl-ACP + H+ + NADH => 14-methyl-pentadecanoyl-ACP + NAD+ | cytosol | 1.3.1.9 | UMM_RS04995 | -
4-methyl-trans-pent-2-enoyl-ACPNAD+ oxidoreductase (A-specific) | 4-methyl-trans-pent-2-enoyl-ACP + H+ + NADH => 4-methyl-pentanoyl-ACP + NAD+ | cytosol | 1.3.1.9 | UMM_RS04995 | -
4-methyl-pentanoyl-ACPmalonyl-[acyl-carrier-protein] C-acyltransferase (decarboxylating) | 4-methyl-pentanoyl-ACP + H+ + Malonyl-[acyl-carrier protein] => 6-methyl-3-oxo-heptanoyl-ACP + acyl carrier protein + CO2 | cytosol | 2.3.1.41 | (UMM_RS05000 or UMM_RS15165) and UMM_RS15190 | -
6-methyl-3-oxo-heptanoyl-ACPNADP+ oxidoreductase | 6-methyl-3-oxo-heptanoyl-ACP + H+ + NADPH <=> 6-methyl-3-hydroxy-heptanoyl-ACP + NADP+ | cytosol | 1.1.1.100 | UMM_RS15170 | -
6-methyl-trans-hept-2-enoyl-ACPNAD+ oxidoreductase (A-specific) | 6-methyl-trans-hept-2-enoyl-ACP + H+ + NADH => 6-methyl-heptanoyl-ACP + NAD+ | cytosol | 1.3.1.9 | UMM_RS04995 | -
6-methyl-heptanoyl-ACPmalonyl-[acyl-carrier-protein] C-acyltransferase (decarboxylating) | 6-methyl-heptanoyl-ACP + H+ + Malonyl-[acyl-carrier protein] => 8-methyl-3-oxo-nonanoyl-ACP + acyl carrier protein + CO2 | cytosol | 2.3.1.41 | (UMM_RS15165 or UMM_RS05000) and UMM_RS15190 | -
8-methyl-3-oxo-nonanoyl-ACPNADP+ oxidoreductase | 8-methyl-3-oxo-nonanoyl-ACP + H+ + NADPH <=> 8-methyl-3-hydroxy-nonanoyl-ACP + NADP+ | cytosol | 1.1.1.100 | UMM_RS15170 | -
8-methyl-trans-non-2-enoyl-ACPNAD+ oxidoreductase (A-specific) | 8-methyl-trans-non-2-enoyl-ACP + H+ + NADH => 8-methyl-nonanoyl-ACP + NAD+ | cytosol | 1.3.1.9 | UMM_RS04995 | -
8-methyl-nonanoyl-ACPmalonyl-[acyl-carrier-protein] C-acyltransferase (decarboxylating) | 8-methyl-nonanoyl-ACP + H+ + Malonyl-[acyl-carrier protein] => 10-methyl-3-oxo-undecanoyl-ACP + acyl carrier protein + CO2 | cytosol | 2.3.1.41 | (UMM_RS15165 or UMM_RS05000) and UMM_RS15190 | -
10-methyl-3-oxo-undecanoyl-ACPNADP+ oxidoreductase | 10-methyl-3-oxo-undecanoyl-ACP + H+ + NADPH <=> 10-methyl-3-hydroxy-undecanoyl-ACP + NADP+ | cytosol | 1.1.1.100 | UMM_RS15170 | -
Fatty-Acid- Coenzyme A Ligase (Tetradecanoate) | ATP + CoA + tetradecanoate (n-C14:0) => AMP + Diphosphate + Tetradecanoyl-CoA (n-C14:0CoA) | cytosol | 6.2.1.3 | UMM_RS05545 | -
C160 Fatty Acid Activation | ATP + CoA + Hexadecanoate (n-C16:0) => AMP + Palmitoyl-CoA (n-C16:0CoA) + Diphosphate | cytosol | 6.2.1.3 | UMM_RS05545 | -
Fatty-Acid- Coenzyme A Ligase (Hexadecenoate) | ATP + CoA + Hexadecenoate (n-C16:1) <=> AMP + Hexadecenoyl-CoA (n-C16:1CoA) + Diphosphate | cytosol | - | UMM_RS05545 | -
C180 Fatty Acid Activation | ATP + CoA + octadecanoate (n-C18:0) => AMP + Diphosphate + Stearoyl-CoA (n-C18:0CoA) | cytosol | 6.2.1.3 | UMM_RS05545 | -
C181 Fatty Acid Activation | ATP + CoA + octadecenoate (n-C18:1) => AMP + Octadecenoyl-CoA (n-C18:1CoA) + Diphosphate | cytosol | 6.2.1.3 | UMM_RS05545 | -
fatty-acid--CoA ligase (ANTEISO15) | ATP + CoA + Fatty acid (Anteiso-C15:0) <=> fa4coa,Anteiso-C15:0 CoA Anteisopentadecanoyl-CoA + AMP + Diphosphate | cytosol | 6.2.1.3 | UMM_RS05545 | -
fatty-acid--CoA ligase (ANTEISO17) | ATP + CoA + Fatty acid (Anteiso-C17:0) <=> fa12coa,Anteiso-C17:0 CoA Anteisoheptadecanoyl-CoA + AMP + Diphosphate | cytosol | 6.2.1.3 | UMM_RS05545 | -
fatty-acid--CoA ligase (ISO14) | ATP + CoA + Fatty acid (Iso-C14:0) <=> AMP + fa1coa,Iso-C14:0 CoA Isotetradecanoyl-CoA + Diphosphate | cytosol | 6.2.1.3 | UMM_RS05545 | -
fatty-acid--CoA ligase (ISO15) | ATP + CoA + Fatty acid (Iso-C15:0) <=> AMP + fa3coa,Iso-C15:0 CoA Isopentadecanoyl-CoA + Diphosphate | cytosol | 6.2.1.3 | UMM_RS05545 | -
fatty-acid--CoA ligase (ISO16) | ATP + CoA + Fatty acid (iso-C16:0) <=> AMP + fa6coa,Iso-C16:0 CoA Isohexadecanoyl-CoA + Diphosphate | cytosol | 6.2.1.3 | UMM_RS05545 | -
fatty-acid--CoA ligase (ISO17) | ATP + CoA + Fatty acid (Iso-C17:0) <=> AMP + fa11coa, Iso-C17:0 CoA Isoheptadecanoyl-CoA + Diphosphate | cytosol | 6.2.1.3 | UMM_RS05545 | -
beta-ketoacyl-ACP synthase | Acetyl-ACP + H+ + Malonyl-[acyl-carrier protein] => acyl carrier protein + Acetoacetyl-ACP + CO2 | cytosol | 2.3.1.41 | (UMM_RS05000 or UMM_RS15165) and UMM_RS15190 | -
3-oxoacyl-[acyl-carrier-protein] reductase (n-C4:0) | Acetoacetyl-ACP + H+ + NADPH <=> (3R)-3-Hydroxyacyl-[acyl-carrier protein] + NADP+ | cytosol | 1.1.1.100 | UMM_RS15170 | -
3-hydroxyacyl-[acyl-carrier-protein] dehydratase (n-C4:0) | (3R)-3-Hydroxyacyl-[acyl-carrier protein] => But-2-enoyl-[acyl-carrier protein] + H2O | cytosol | 4.2.1.59 | - | -
enoyl-[acyl-carrier-protein] reductase (NADH) (n-C4:0) | But-2-enoyl-[acyl-carrier protein] + H+ + NADH => Butyryl-ACP (n-C4:0ACP) + NAD+ | cytosol | 1.3.1.9 | UMM_RS04995 | -
3-oxoacyl-[acyl-carrier-protein] synthase (n-C6:0) | Butyryl-ACP (n-C4:0ACP) + H+ + Malonyl-[acyl-carrier protein] => 3-Oxohexanoyl-[acyl-carrier protein] + acyl carrier protein + CO2 | cytosol | 2.3.1.41 | UMM_RS15190 and (UMM_RS15165 or UMM_RS05000) | -
3-oxoacyl-[acyl-carrier-protein] reductase (n-C6:0) | 3-Oxohexanoyl-[acyl-carrier protein] + H+ + NADPH <=> (R)-3-Hydroxyhexanoyl-[acyl-carrier protein] + NADP+ | cytosol | 1.1.1.100 | UMM_RS15170 | -
3-hydroxyacyl-[acyl-carrier-protein] dehydratase (n-C6:0) | (R)-3-Hydroxyhexanoyl-[acyl-carrier protein] => H2O + trans-Hex-2-enoyl-[acyl-carrier protein] | cytosol | 4.2.1.59 | - | -
enoyl-[acyl-carrier-protein] reductase (NADH) (n-C6:0) | H+ + NADH + trans-Hex-2-enoyl-[acyl-carrier protein] => Hexanoyl-ACP (n-C6:0ACP) + NAD+ | cytosol | 1.3.1.9 | UMM_RS04995 | -
3-oxoacyl-[acyl-carrier-protein] synthase (n-C8:0) | H+ + Hexanoyl-ACP (n-C6:0ACP) + Malonyl-[acyl-carrier protein] => 3-Oxooctanoyl-[acyl-carrier protein] + acyl carrier protein + CO2 | cytosol | 2.3.1.41 | UMM_RS15190 and (UMM_RS15165 or UMM_RS05000) | -
3-oxoacyl-[acyl-carrier-protein] reductase (n-C8:0) | 3-Oxooctanoyl-[acyl-carrier protein] + H+ + NADPH <=> (R)-3-Hydroxyoctanoyl-[acyl-carrier protein] + NADP+ | cytosol | 1.1.1.100 | UMM_RS15170 | -
3-hydroxyacyl-[acyl-carrier-protein] dehydratase (n-C8:0) | (R)-3-Hydroxyoctanoyl-[acyl-carrier protein] => H2O + trans-Oct-2-enoyl-[acyl-carrier protein] | cytosol | 4.2.1.59 | - | -
enoyl-[acyl-carrier-protein] reductase (NADH) (n-C8:0) | H+ + NADH + trans-Oct-2-enoyl-[acyl-carrier protein] => NAD+ + Octanoyl-ACP (n-C8:0ACP) | cytosol | 1.3.1.9 | UMM_RS04995 | -
3-oxoacyl-[acyl-carrier-protein] synthase (n-C10:0) | H+ + Malonyl-[acyl-carrier protein] + Octanoyl-ACP (n-C8:0ACP) => 3-Oxodecanoyl-[acyl-carrier protein] + acyl carrier protein + CO2 | cytosol | 2.3.1.41 | UMM_RS15190 and (UMM_RS15165 or UMM_RS05000) | -
3-oxoacyl-[acyl-carrier-protein] reductase (n-C10:0) | 3-Oxodecanoyl-[acyl-carrier protein] + H+ + NADPH <=> (R)-3-Hydroxydecanoyl-[acyl-carrier protein] + NADP+ | cytosol | 1.1.1.100 | UMM_RS15170 | -
3-hydroxyacyl-[acyl-carrier-protein] dehydratase (n-C10:0) | (R)-3-Hydroxydecanoyl-[acyl-carrier protein] => H2O + trans-Dec-2-enoyl-[acyl-carrier protein] | cytosol | 4.2.1.59 | - | -
enoyl-[acyl-carrier-protein] reductase (NADH) (n-C10:0) | H+ + NADH + trans-Dec-2-enoyl-[acyl-carrier protein] => Decanoyl-ACP (n-C10:0ACP) + NAD+ | cytosol | 1.3.1.9 | UMM_RS04995 | -
3-oxoacyl-[acyl-carrier-protein] synthase (n-C12:0) | Decanoyl-ACP (n-C10:0ACP) + H+ + Malonyl-[acyl-carrier protein] => 3-Oxododecanoyl-[acyl-carrier protein] + acyl carrier protein + CO2 | cytosol | 2.3.1.41 | (UMM_RS15165 or UMM_RS05000) and UMM_RS15190 | -
3-oxoacyl-[acyl-carrier-protein] reductase (n-C12:0) | 3-Oxododecanoyl-[acyl-carrier protein] + H+ + NADPH <=> (R)-3-Hydroxydodecanoyl-[acyl-carrier protein] + NADP+ | cytosol | 1.1.1.100 | UMM_RS15170 | -
3-hydroxyacyl-[acyl-carrier-protein] dehydratase (n-C12:0) | (R)-3-Hydroxydodecanoyl-[acyl-carrier protein] => H2O + trans-Dodec-2-enoyl-[acyl-carrier protein] | cytosol | 4.2.1.59 | - | -
enoyl-[acyl-carrier-protein] reductase (NADH) (n-C12:0) | H+ + NADH + trans-Dodec-2-enoyl-[acyl-carrier protein] => Dodecanoyl-ACP (n-C12:0ACP) + NAD+ | cytosol | 1.3.1.9 | UMM_RS04995 | -
3-oxoacyl-[acyl-carrier-protein] synthase (n-C14:0) | Dodecanoyl-ACP (n-C12:0ACP) + H+ + Malonyl-[acyl-carrier protein] => 3-Oxotetradecanoyl-[acyl-carrier protein] + acyl carrier protein + CO2 | cytosol | 2.3.1.41 | (UMM_RS15165 or UMM_RS05000) and UMM_RS15190 | -
3-oxoacyl-[acyl-carrier-protein] reductase (n-C14:0) | 3-Oxotetradecanoyl-[acyl-carrier protein] + H+ + NADPH <=> (R)-3-Hydroxytetradecanoyl-[acyl-carrier protein] + NADP+ | cytosol | 1.1.1.100 | UMM_RS15170 | -
3-hydroxyacyl-[acyl-carrier-protein] dehydratase (n-C14:0) | (R)-3-Hydroxytetradecanoyl-[acyl-carrier protein] => H2O + trans-Tetradec-2-enoyl-[acyl-carrier protein] | cytosol | 4.2.1.59 | - | -
enoyl-[acyl-carrier-protein] reductase (NADH) (n-C14:0) | H+ + NADH + trans-Tetradec-2-enoyl-[acyl-carrier protein] => Myristoyl-ACP (n-C14:0ACP) + NAD+ | cytosol | 1.3.1.9 | UMM_RS04995 | -
3-oxoacyl-[acyl-carrier-protein] synthase (n-C16:0) | H+ + Malonyl-[acyl-carrier protein] + Myristoyl-ACP (n-C14:0ACP) => 3-Oxohexadecanoyl-[acyl-carrier protein] + acyl carrier protein + CO2 | cytosol | 2.3.1.41 | UMM_RS15190 and (UMM_RS05000 or UMM_RS15165) | -
3-oxoacyl-[acyl-carrier-protein] reductase (n-C16:0) | 3-Oxohexadecanoyl-[acyl-carrier protein] + H+ + NADPH <=> R-3-hydroxypalmitoyl-[acyl-carrier protein] + NADP+ | cytosol | 1.1.1.100 | UMM_RS15170 | -
3-hydroxyacyl-[acyl-carrier-protein] dehydratase (n-C16:0) | R-3-hydroxypalmitoyl-[acyl-carrier protein] => H2O + trans-Hexadec-2-enoyl-[acyl-carrier protein] | cytosol | 4.2.1.59 | - | -
enoyl-[acyl-carrier-protein] reductase (NADH) (n-C16:0) | H+ + NADH + trans-Hexadec-2-enoyl-[acyl-carrier protein] => NAD+ + Palmitoyl-ACP (n-C16:0ACP) | cytosol | 1.3.1.9 | UMM_RS04995 | -
3-oxoacyl-[acyl-carrier-protein] synthase (n-C18:0) | H+ + Malonyl-[acyl-carrier protein] + Palmitoyl-ACP (n-C16:0ACP) => 3-Oxooctadecanoyl-[acyl-carrier protein] + acyl carrier protein + CO2 | cytosol | 2.3.1.41 | (UMM_RS05000 or UMM_RS15165) and UMM_RS15190 | -
3-oxoacyl-[acyl-carrier-protein] reductase (n-C18:0) | 3-Oxooctadecanoyl-[acyl-carrier protein] + H+ + NADPH <=> (R)-3-Hydroxyoctadecanoyl-[acyl-carrier protein] + NADP+ | cytosol | 1.1.1.100 | UMM_RS15170 | -
3-hydroxyacyl-[acyl-carrier-protein] dehydratase (n-C18:0) | (R)-3-Hydroxyoctadecanoyl-[acyl-carrier protein] => H2O + trans-octadec-2-enoyl-[acyl-carrier protein] | cytosol | 4.2.1.59 | - | -
enoyl-[acyl-carrier-protein] reductase (NADH) (n-C18:0) | H+ + NADH + trans-octadec-2-enoyl-[acyl-carrier protein] => NAD+ + Octadecanoyl-ACP (n-C18:0ACP) | cytosol | 1.3.1.9 | UMM_RS04995 | -

Genes: UMM_RS15170, UMM_RS15190, UMM_RS15165, UMM_RS05000, UMM_RS04995, UMM_RS05545

Subsystem: Fatty acid synthesis